Lipopolysaccharide biosynthesis in an organism or community that the file does not name
Subsystem of M_xanthus_model_V3 (BondonMickael/M_xanthus-E_coli-Predation), a genome-scale metabolic model of an organism or community that the file does not name. It holds 14 reactions and 19 genes.
The model file names no subsystems; reactions are grouped by the subsystem or pathway that their identifiers have in BiGG, VMH, KEGG or MetaCyc, so a group may be only a fragment of its pathway.

1. phosphoenolpyruvate:D-arabinose-5-phosphate C-(1-carboxyvinyl)transferase (phosphate-hydrolysing, 2-carboxy-2-oxoethyl-forming) [c], EC 2.5.1.55, 4.1.2.16
   D-Arabinose5-phosphate + H2O + Phosphoenolpyruvate => 3-Deoxy-D-manno-octulosonate8-phosphate + Phosphate  (cytosol)
   Genes: MXAN_1095

2. 3-Deoxy-D-manno-octulosonate-8-phosphate 8-phosphohydrolase, EC 3.1.3.45
   H2O + 3-Deoxy-D-manno-octulosonate8-phosphate => KDO + Phosphate  (cytosol)
   Genes: MXAN_1094

3. CTP:3-deoxy-D-manno-octulosonate cytidylyltransferase, EC 2.7.7.38
   CTP + KDO => CMP-KDO + PPi  (cytosol)
   Genes: MXAN_1100

4. CMP-3-deoxy-D-manno-oct-2-ulosonate:(KDO)-lipid IVA 3-deoxy-D-manno-oct-2-ulosonate transferase [c], EC 2.4.99.13
   CMP-KDO + KDO-lipid IV(A) <=> CMP + H+ + kdo2-lipid iva  (cytosol)
   Genes: MXAN_4714

5. Endotoxin Synthesis (lauroyl transferase), EC 2.3.1.241, 2.3.1.-
   Dodecanoyl-ACP + kdo2-lipid iva => ACP + Lauroyl-KDO2-lipid IV(A)  (cytosol)
   Genes: (MXAN_1057 and MXAN_7159) or (MXAN_1057 and MXAN_7159)

6. (3R)-3-hydroxymyristoyl-[acyl-carrier protein]:UDP-3-O-[(3R)-3-hydroxymyristoyl]-alpha-D-glucosamine N-acetyltransferase [c], EC 2.3.1.191
   ACP + H+ + UDP-2,3-bis(3-hydroxytetradecanoyl)glucosamine <=> HMA + UDP-3-O-(beta-hydroxymyristoyl)-D-glucosamine  (cytosol)
   Genes: MXAN_4726

7. (R)-3-Hydroxytetradecanoly-[acyl-carrier-protein]:UDP-N-acetyl-glucosamine 3-O-(3-hydroxytetradecanoyl)transferase [c], EC 2.3.1.129
   HMA + UDP-N-acetylglucosamine <=> ACP + UDP-3-O-(beta-hydroxymyristoyl)-N-acetylglucosamine  (cytosol)
   Genes: MXAN_3949 and MXAN_3894 and MXAN_6392 and MXAN_4769 and MXAN_6637 and MXAN_4724

8. UDP-3-O-[(3R)-3-hydroxymyristoyl]-N-acetylglucosamine amidohydrolase [c], EC 3.5.1.108
   H2O + UDP-3-O-(beta-hydroxymyristoyl)-N-acetylglucosamine <=> Acetate + UDP-3-O-(beta-hydroxymyristoyl)-D-glucosamine  (cytosol)
   Genes: MXAN_4967

9. CMP-3-deoxy-D-manno-oct-2-ulosonate:lipid IVA 3-deoxy-D-manno-oct-2-ulosonate transferase [c], EC 2.4.99.12
   CMP-KDO + Lipid IV(A) <=> CMP + H+ + KDO-lipid IV(A)  (cytosol)
   Genes: MXAN_4714

10. ATP:D-glycero-beta-D-manno-heptose 7-phosphate 1-phosphotransferase [c], EC 2.7.1.167
   ATP + D-Glycero-D-manno-heptose7-phosphate => ADP + D-Glycero-D-manno-heptose1-7-bisphosphate + H+  (cytosol)
   Genes: (MXAN_4710 and MXAN_4709) or (MXAN_4710 and MXAN_4709)

11. ATP:D-glycero-beta-D-manno-heptose 1-phosphate adenylyltransferase [c], EC 2.7.7.70
   ATP + D-Glycero-D-manno-heptose1-phosphate + H+ => ADP-D-glycero-D-manno-heptose + PPi  (cytosol)
   Genes: (MXAN_4710 and MXAN_4709) or (MXAN_4710 and MXAN_4709)

12. UDP-2,3-bis[(3R)-3-hydroxymyristoyl]-alpha-D-glucosamine 2,3-bis[(3R)-3-hydroxymyristoyl]-beta-D-glucosaminyl 1-phosphate phosphohydrolase [c], EC 3.6.1.54
   H2O + UDP-2,3-bis(3-hydroxytetradecanoyl)glucosamine => 2 H+ + Lipid X + UMP  (cytosol)
   Genes: MXAN_4723

13. UDP-2,3-bis(3-hydroxytetradecanoyl)glucosamine:2,3-bis-(3-hydroxytetradecanoyl)-alpha-D-glucosaminyl-1-phosphate 2,3-bis(3-hydroxytetradecanoyl)-glucosaminyltransferase [c], EC 2.4.1.182
   Lipid X + UDP-2,3-bis(3-hydroxytetradecanoyl)glucosamine <=> H+ + Lipid A disaccharide + UDP  (cytosol)
   Genes: MXAN_4718

14. ATP:2,3,2',3'-tetrakis(3-hydroxytetradecanoyl)-D-glucosaminyl-beta-D-1,6-glucosaminyl-alpha-phosphate 4-O'-phosphotransferase [c], EC 2.7.1.130
   ATP + Lipid A disaccharide => ADP + H+ + Lipid IV(A)  (cytosol)
   Genes: MXAN_4711

Genes: MXAN_4711, MXAN_1095, MXAN_4710, MXAN_4709, MXAN_1094, MXAN_4718, MXAN_4726, MXAN_4967, MXAN_1100, MXAN_1057, MXAN_7159, MXAN_4714, MXAN_3949, MXAN_3894, MXAN_6392, MXAN_4769, MXAN_6637, MXAN_4724, MXAN_4723